PlantCoreMetabolism v2.0.0 (cropsinsilico/tissue-specific-FBA-models): methioninebiosynthesisI
Organism: an organism or community that the file does not name
3 reactions.

reaction | equation | compartment | EC | gene rule | PMID
HOMOCYSMETB12-RXN:5-methyltetrahydrofolate--homocysteine S-methyltransferase | 5-METHYL-THF + HOMO-CYS -> Tetrahydrofolate + L-Methionine | cytoplasm | 2.1.1.13 | - | -
CYSTATHIONINE-BETA-LYASE-RXN:Cystathionine β-lyase | H2O + L-CYSTATHIONINE -> NH3 + HOMO-CYS + Pyruvate | plastid | 4.4.1.8 | - | -
HOMOCYSMETB12-RXN:5-methyltetrahydrofolate--homocysteine S-methyltransferase | 5-METHYL-THF + HOMO-CYS -> L-Methionine + Tetrahydrofolate | plastid | 2.1.1.13 | - | -